A KEGG organism pathway
Organism: Salmonella enterica subsp. enterica serovar Agona 24249 (Prokaryotes > Bacteria > Enterobacteria > Salmonella)
Projected from a reference pathway through KEGG orthologs, so not all of it need apply to this organism.

Interactions and regulation (reference wiring, genes placed by orthology):
  Q786_03880 [slrP] inhibits trxA by ubiquitination.
  Q786_20365 [sseK1] inhibits Q786_08805 [GAPDH]/Q786_09915 [GAPDH].

Genes:
  sopB (Q786_04870): inositol phosphate phosphatase SopB [K13085; EC 3.1.3.78]
  sifA (Q786_09140): effector protein SifA [K15347]
  Q786_04530: pathogenicity island 1 protein SopD2 [K23936]
  Q786_13345: effector protein PipB2 [K15352]
  Q786_08235: pathogenicity island 2 effector protein SseF [K15350]
  Q786_08230: pathogenicity island 2 effector protein SseG [K15351]
  Q786_07050: pathogenicity island 2 effector protein SseJ [K15349]
  Q786_05855: E3 ubiquitin-protein ligase SspH2 [K15353]
  Q786_13880: pathogenicity island 1 effector protein SipC [K13286]
  Q786_13870: pathogenicity island 1 effector protein SipA [K13284]
  Q786_05915: type III secretion protein SopE [K13741]
  Q786_13850: pathogenicity island 1 effector protein StpP [K13740]
  Q786_05420: flagellin [K02406]
  Q786_02400: heat shock protein 90 [K04079]
  Q786_19820: histidine kinase [K04079]
  Q786_04850: virulence protein [K23941]
  yopJ (Q786_13785): effector protein YopJ [K08598]
  Q786_11275: deubiquitinase [K18015; EC 3.4.22.-]
  Q786_08805: glyceraldehyde-3-phosphate dehydrogenase [K00134; EC 1.2.1.12]
  Q786_09915: glyceraldehyde-3-phosphate dehydrogenase [K00134; EC 1.2.1.12]
  Q786_20365: NleB [K23944]
  Q786_03880: E3 ubiquitin-protein ligase SlrP [K23946; EC 2.3.2.27]
  trxA (Q786_19190): thioredoxin [K03671]
  Q786_13820: type III secretion system needle complex protein PrgJ [K22487]
  Q786_08225: type III secretion system needle protein SsaG [K03221]
  Q786_13825: type III secretion system needle complex protein PrgI [K03221]
  Q786_13885: pathogenicity island 1 effector protein SipB [K13285]

This pathway is Salmonella infection - Salmonella enterica subsp. enterica serovar Agona 24249.
KEGG pathway sens05132
Class: Human Diseases > Infectious disease: bacterial
